One subsystem of EMBL GEMs Rhodococcus fascians D188, a genome-scale metabolic model of Rhodococcus fascians D188: 8 reactions and 2 genes.
The model file names no subsystems; reactions are grouped by the subsystem or pathway that their identifiers have in BiGG, VMH, KEGG or MetaCyc, so a group may be only a fragment of its pathway.

reaction | equation | compartment | EC | gene rule | PMID
FMN dependent monooxygenase  ethanesulfonate | O2 + Ethanesulfonate + Flavin mononucleotide reduced => Acetaldehyde + FMN + H+ + H2O + Sulfite | cytosol | - | WP_032383756.1 | -
Sulfite reductase  NADPH2 | 4 H+ + 3 NADPH + Sulfite => 3 H2O + Hydrogen sulfide + 3 NADP+ | cytosol | 1.8.1.2 | WP_052054973.1 | -
FmnRD dependent monooxygenase  methanesulfonate | Methanesulfonate + O2 + Flavin mononucleotide reduced => Formaldehyde + FMN + H+ + H2O + Sulfite | cytosol | - | WP_032383756.1 | -
FMN dependent monooxygenase  butanesulfonate | O2 + Butanesulfonate + Flavin mononucleotide reduced => Butanal + FMN + H+ + H2O + Sulfite | cytosol | - | WP_032383756.1 | -
FMN dependent monooxygenase  hexanesulfonate | O2 + Flavin mononucleotide reduced + Hexanesulfonate => FMN + H+ + H2O + Sulfite + Hexanal | cytosol | - | WP_032383756.1 | -
FMN dependent monooxygenase  taurine | O2 + Taurine + Flavin mononucleotide reduced => FMN + H+ + H2O + Sulfite + Aminoacetaldehyde | cytosol | - | WP_032383756.1 | -
FMN dependent monooxygenase  sulfoacetate | O2 + Flavin mononucleotide reduced + Sulfoacetate => FMN + Glyoxylate + H+ + H2O + Sulfite | cytosol | - | WP_032383756.1 | -
FMN dependent monooxygenase  isethionate | O2 + Flavin mononucleotide reduced + Isethionate => FMN + Glycolaldehyde + H+ + H2O + Sulfite | cytosol | - | WP_032383756.1 | -

Genes: WP_032383756.1, WP_052054973.1

Subsystem: Phosphate and sulfur